Reactions with no subsystem in an organism or community that the file does not name (part 1 of 5)
Subsystem of UTI89 (PaulineGHG/aucomana), a genome-scale metabolic model of an organism or community that the file does not name. It holds 851 reactions and 905 genes.

- GDP-4-dehydro-α-D-rhamnose + NADPH + H+ → GDP-β-L-fucose + NADP+ in the cytosol. GDP-fucose synthetase chain A, encoded by (UTI89_C2326) or (UTI89_C2325).
- a reduced thioredoxin + an organic hydroperoxide → an oxidized thioredoxin + H2O + an alcohol in the cytosol. thiol peroxidase, encoded by (UTI89_C1701) or (UTI89_C1595) or (UTI89_C2807).
- a ribonucleoside triphosphate + a reduced thioredoxin → a 2'-deoxyribonucleoside 5'-triphosphate + an oxidized thioredoxin + H2O in the cytosol. 2'-deoxyribonucleoside-triphosphate:oxidized-thioredoxin 2'-oxidoreductase, encoded by UTI89_C4842.
- a 2'-deoxyribonucleoside 5'-triphosphate + a deoxyribonucleic acid → diphosphate + a deoxyribonucleic acid in the cytosol. hypothetical protein YdjQ, encoded by (UTI89_C0199) or (UTI89_C0234) or (UTI89_C4865) or (UTI89_C4251) or (UTI89_C5081) or (UTI89_C0065) or (UTI89_C0643) or (UTI89_C4452) or (UTI89_C2044) or (UTI89_C0497) or (UTI89_C0271) or (UTI89_C1226) or (UTI89_C0458) or (UTI89_P064 and UTI89_C1369) or (UTI89_C1370) or (UTI89_C1935) or (UTI89_C1155) or (UTI89_C2848) or (UTI89_C2114).
- a deoxyribonucleic acid + H2O → a deoxyribonucleic acid + a 2'-deoxyribonucleoside 5'-monophosphate in the cytosol. exodeoxyribonuclease I, encoded by UTI89_C2285.
- ATP + a deoxyribonucleic acid + H2O → a double stranded DNA with 5'-terminal phosphate + ADP + phosphate in the cytosol. hypothetical protein, encoded by (UTI89_C5050) or (UTI89_C4937) or (UTI89_C5053).
- a 2'-deoxyribonucleoside 5'-triphosphate + a deoxyribonucleic acid → a deoxyribonucleic acid + 2 phosphate in the cytosol. hypothetical protein YdjQ, encoded by (UTI89_C0065) or (UTI89_C1226) or (UTI89_C4865) or (UTI89_C2044) or (UTI89_C5081) or (UTI89_C4452) or (UTI89_C4251) or (UTI89_C0271) or (UTI89_C0199) or (UTI89_C0234) or (UTI89_C0497) or (UTI89_C0643) or (UTI89_C1935) or (UTI89_C1155) or (UTI89_C2848) or (UTI89_C2114).
- a deoxyribonucleic acid + H2O → a 2'-deoxyribonucleoside 5'-monophosphate in the cytosol. DNA polymerase III theta subunit, encoded by (UTI89_C0643) or (UTI89_C5081) or (UTI89_C1226) or (UTI89_C2044) or (UTI89_C0234) or (UTI89_C4865) or (UTI89_C0271) or (UTI89_C0497) or (UTI89_C4251).
- a [lipoyl-carrier protein]-N6-[(R)-dihydrolipoyl]-L-lysine + NAD+ → a [lipoyl-carrier protein]-N6-[(R)-lipoyl]-L-lysine + NADH + H+ in the cytosol. dihydrolipoamide dehydrogenase, encoded by (UTI89_C0129) or (UTI89_C5027) or (UTI89_C0125).
- a protein-L-methionine-(R)-S-oxide + a reduced thioredoxin → a [protein]-L-methionine + an oxidized thioredoxin + H2O in the cytosol. methionine sulfoxide reductase B; protein-methionine-S-oxide reductase, encoded by UTI89_C1974.
- an (S)-2-halocarboxylate + H2O → a (2R)-2-hydroxy fatty acid + a halide anion + H+ in the cytosol. hypothetical protein YjjG, encoded by UTI89_C5083.
- S-adenosyl-L-methionine + a guanosine18 in tRNA → a 2'-O-methylguanosine18 in tRNA + S-adenosyl-L-homocysteine + H+ in the cytosol. tRNA (Guanosine-2'-O-)-methyltransferase, encoded by UTI89_C4196.
- S-adenosyl-L-methionine + a [protein]-L-β-isoaspartate → S-adenosyl-L-homocysteine + a protein L-β-isoaspartate α-methyl ester in the cytosol. protein-L-isoaspartate O-methyltransferase, encoded by UTI89_C3114.
- a purine ribonucleoside 5'-triphosphate + adenosylcobinamide → a purine ribonucleoside 5'-diphosphate + adenosyl-cobinamide phosphate + H+ in the cytosol. AdoCbi kinase/AdoCbi-phosphate guanylyltransferase, encoded by UTI89_C2231.
- 1-carboxyvinyl carboxyphosphonate + H+ ⇌ CO2 + 3-(hydroxyphosphinoyl)pyruvate in the cytosol. PrpB protein, encoded by UTI89_C0363.
- 2 S-adenosyl-L-methionine + dethiobiotin + a sulfurated + 2 a reduced [2Fe-2S] ferredoxin → an unsulfurated + biotin + 2 5'-deoxyadenosine + 2 L-methionine + 2 an oxidized [2Fe-2S] ferredoxin in the cytosol. biotin synthase, encoded by UTI89_C0773.
- biotin + ATP + H+ → biotinyl-5'-adenylate + diphosphate in the cytosol. bifunctional biotin--[acetyl-CoA-carboxylase] synthetase/biotin operon repressor, encoded by UTI89_C3803.
- a [biotin carboxyl-carrier protein]-L-lysine + biotinyl-5'-adenylate → a [biotin carboxyl-carrier protein]-N6-biotinyl-L-lysine + AMP + 2 H+ in the cytosol. bifunctional biotin--[acetyl-CoA-carboxylase] synthetase/biotin operon repressor, encoded by UTI89_C3803.
- O-succinyl-L-homoserine + methanethiol ⇌ L-methionine + succinate + H+ in the cytosol. cystathionine gamma-synthase, encoded by UTI89_C4524.
- L-methionine + hydrogen peroxide → L-methionine S-oxide + H2O in the cytosol. L-methionine S-oxide reductase (H2O2), no gene assigned.
- L-methionine + acetyl-CoA → N-acetyl-L-methionine + coenzyme A + H+ in the cytosol. amino-acid acetyltransferase, encoded by UTI89_C3219.
- L-methionine + hydrogen peroxide → H2O + L-methionine-(S)-S-oxide in the cytosol. RXN0-7187, no gene assigned.
- L-methionine-(S)-S-oxide + a reduced thioredoxin → L-methionine + an oxidized thioredoxin + H2O in the cytosol. methionine sulfoxide reductase B; protein-methionine-S-oxide reductase, encoded by (UTI89_C1974) or (UTI89_C4827).
- L-methionine + hydrogen peroxide → L-methionine-(R)-S-oxide + H2O in the cytosol. RXN0-7188, no gene assigned.
- L-methionine-(R)-S-oxide + a reduced thioredoxin → L-methionine + an oxidized thioredoxin + H2O in the cytosol. methionine sulfoxide reductase B; protein-methionine-S-oxide reductase, encoded by UTI89_C1974.
- succinyl-CoA + a 3-oxoacid ⇌ succinate + a 2,3,4-saturated 3-oxoacyl-CoA in the cytosol. 3-ketoacid CoA-transferase, encoded by (UTI89_C2503) or (UTI89_C2504).
- caldariellaquinone + succinate → caldariellaquinol + fumarate in the cytosol. fumarate reductase 13 kDa hydrophobic protein, encoded by (UTI89_C4754) or (UTI89_C0720) or (UTI89_C4753) or (UTI89_C0719) or (UTI89_C4751) or (UTI89_C4752) or (UTI89_C0718) or (UTI89_C0120) or (UTI89_C0717).
- fumarate + NADH + H+ → succinate + NAD+ in the cytosol. flavoprotein subunit of fumarate reductase, encoded by UTI89_C4754.
- formyl-CoA + succinate ⇌ formate + succinyl-CoA in the cytosol. RXN-19490, encoded by UTI89_C2706.
- formate + a ribonucleoside triphosphate + H+ → a 2'-deoxyribonucleoside 5'-triphosphate + CO2 + H2O in the cytosol. NrdD subunit of ribonucleoside-triphosphate reductase and anaerobic nucleoside-triphosphate reductase activating system, encoded by UTI89_C4842.
- formate + H+ + an electron-transfer quinone → CO2 + an electron-transfer quinol in the cytosol. formate dehydrogenase-N, encoded by (UTI89_C1691) or (UTI89_C1692) or (UTI89_C1689).
- dioxygen [cytosol] + 5 H+ [cytosol] + 2 an electron-transfer quinol [cytosol] → 5 H+ [extracellular] + 2 H2O [cytosol] + 2 an electron-transfer quinone [cytosol]. cytochrome o ubiquinol oxidase C subunit, encoded by (UTI89_C0454) or (UTI89_C0452) or (UTI89_C0455) or (UTI89_C0456) or (UTI89_C0451).
- an electron-transfer quinone + NADH + H+ → an electron-transfer quinol + NAD+ in the cytosol. DPNH diaphorase, encoded by (UTI89_C2568) or (UTI89_C2564) or (UTI89_C2565) or (UTI89_C2558) or (UTI89_C2567) or (UTI89_C2561) or (UTI89_C2560) or (UTI89_C2566) or (UTI89_C2562) or (UTI89_C2557) or (UTI89_C2563) or (UTI89_C2556) or (UTI89_C2559).
- 2 an electron-transfer quinol [cytosol] + 4 H+ [cytosol] + dioxygen [cytosol] → 2 an electron-transfer quinone [cytosol] + 4 H+ [extracellular] + 2 H2O [cytosol]. RXN-20992, encoded by (UTI89_C1047) or (UTI89_C1046) or (UTI89_C3663) or (UTI89_C0729).
- an electron-transfer quinone + NAD(P)H + H+ → an electron-transfer quinol + NAD(P)+ in the cytosol. modulator of drug activity B, encoded by (UTI89_C3455) or (UTI89_C4619).
- 3-dehydro-L-gulonate + NAD(P)+ ⇌ 2,3-didehydro-L-gulonate + NAD(P)H + H+ in the cytosol. 3-Dehydro-L-gulonate:NAD+ 2-oxidoreductase, encoded by UTI89_C4117.
- a protein with a disulfide bond + NAD(P)H + H+ → a protein with reduced L-cysteine residues + NAD(P)+ in the cytosol. putative thioredoxin-like protein, encoded by (UTI89_P008) or (UTI89_C4733) or (UTI89_C2905).
- a sugar alcohol + NAD(P)+ ⇌ an aldose + NAD(P)H + H+ in the cytosol. ALR2, encoded by UTI89_C0226.
- NAD(P)+ + D-mannonate ⇌ D-mannuronate + NAD(P)H + H+ in the cytosol. D-Mannonate:NAD+ 6-oxidoreductase, encoded by UTI89_C1766.
- 2 dioxygen + 2 nitric oxide + NAD(P)H → 2 nitrate + NAD(P)+ + H+ in the cytosol. dihydropteridine reductase, ferrisiderophore reductase activity, encoded by UTI89_C2871.
- shikimate + NAD(P)+ → 3-dehydroshikimate + NAD(P)H + H+ in the cytosol. shikimate:NAD+ 3-oxidoreductase, encoded by UTI89_C1884.
- riboflavin + NAD(P)H + 2 H+ → reduced riboflavin + NAD(P)+ in the cytosol. reduced-riboflavin:NADP+ oxidoreductase, encoded by (UTI89_C4429) or (UTI89_C1009) or (UTI89_C3128).
- a C-nitro compound + 2 NAD(P)H + 2 H+ → a hydroxylamino group-containing compound + 2 NAD(P)+ + H2O in the cytosol. putative NADH dehydrogenase/NAD(P)H nitroreductase, encoded by UTI89_C1071.
- (6R)-L-erythro-6,7-dihydrobiopterin + NAD(P)H + H+ → (6R)-L-erythro-5,6,7,8-tetrahydrobiopterin + NAD(P)+ in the cytosol. dihydropteridine reductase, ferrisiderophore reductase activity, encoded by (UTI89_C0578) or (UTI89_C2871).
- a quinone + NAD(P)H + H+ → a quinol + NAD(P)+ in the cytosol. modulator of drug activity B, encoded by UTI89_C3455.
- NAD(P)H + (3R,5S)-3-hydroxy-1-pyrroline-5-carboxylate + 2 H+ → trans-4-hydroxy-L-proline + NAD(P)+ in the cytosol. pyrroline-5-carboxylate reductase, encoded by UTI89_C0405.
- a protein with reduced L-cysteine residues + a [disulfide-bond carrier protein] carrying a disulfide bond → a [disulfide-bond carrier protein] with reduced L-cysteine residues + a protein with a disulfide bond in the cytosol. DISULFOXRED-RXN, encoded by UTI89_C0017.
- 2 glutathione + a protein with a disulfide bond → glutathione disulfide + a protein with reduced L-cysteine residues in the cytosol. glutaredoxin 3, encoded by (UTI89_C1189) or (UTI89_C4152) or (UTI89_C0852) or (UTI89_C1371).
- glutathione + S-sulfanylglutathione ⇌ hydrogen sulfide + glutathione disulfide in the cytosol. RXN-15348, no gene assigned.
- H+ + hydrosulfide ⇌ hydrogen sulfide in the cytosol. RXN-22286, no gene assigned.
- O-succinyl-L-homoserine + hydrogen sulfide ⇌ H+ + L-homocysteine + succinate in the cytosol. cystathionine gamma-synthase, encoded by UTI89_C4524.
- methylcob(III)alamin-[methionine synthase] + L-homocysteine → cob(I)alamin-[methionine synthase] + L-methionine + H+ in the cytosol. regulator for metE and MetH, encoded by (UTI89_C4577) or (UTI89_C4392).
- a 5-methyltetrahydrofolate + cob(I)alamin-[methionine synthase] + H+ → a tetrahydrofolate + methylcob(III)alamin-[methionine synthase] in the cytosol. regulator for metE and MetH, encoded by (UTI89_C4577) or (UTI89_C4392).
- menaquinone-9 + succinate → menaquinol-9 + fumarate in the cytosol. fumarate reductase 13 kDa hydrophobic protein, encoded by (UTI89_C0719) or (UTI89_C4753) or (UTI89_C0720) or (UTI89_C4754) or (UTI89_C4751) or (UTI89_C4752) or (UTI89_C0718) or (UTI89_C0120) or (UTI89_C0717).
- 2 menaquinol-9 [cytosol] + dioxygen [extracellular] → 2 menaquinone-9 [cytosol] + 2 H2O [extracellular]. RXN-21392, encoded by (UTI89_C1047) or (UTI89_C1046).
- menaquinone-9 [cytosol] + 2 H+ [extracellular] + succinate [cytosol] → menaquinol-9 [cytosol] + fumarate [cytosol] + 2 H+ [cytosol]. fumarate reductase 13 kDa hydrophobic protein, encoded by (UTI89_C0719) or (UTI89_C4753) or (UTI89_C0720) or (UTI89_C4754) or (UTI89_C4751) or (UTI89_C4752) or (UTI89_C0718) or (UTI89_C0120) or (UTI89_C0717).
- L-aspartate + fumarate → 2-iminosuccinate + succinate + H+ in the cytosol. L-aspartate : fumarate oxidoreductase (deaminating), encoded by UTI89_C2896.
- succinate + ubiquinone-6 → ubiquinol-6 + fumarate in the cytosol. fumarate reductase 13 kDa hydrophobic protein, encoded by (UTI89_C4753) or (UTI89_C4754) or (UTI89_C0720) or (UTI89_C0719) or (UTI89_C0717) or (UTI89_C4751) or (UTI89_C4752) or (UTI89_C0718) or (UTI89_C0120).
- menaquinone-9 + sn-glycerol 3-phosphate → menaquinol-9 + glycerone phosphate in the cytosol. anaerobic glycerol-3-phosphate dehydrogenase, encoded by (UTI89_C2523) or (UTI89_C2522) or (UTI89_C2521) or (UTI89_C3926).
- glycerone phosphate → methylglyoxal + phosphate in the cytosol. methylglyoxal synthase, encoded by UTI89_C1029.
- methylglyoxal + a [protein]-L-cysteine → an S-(1-hydroxy-2-oxopropyl)-[protein]-L-cysteine in the cytosol. RXN-17633, no gene assigned.
- L-aspartate + dioxygen + glycerone phosphate → H+ + quinolinate + phosphate + hydrogen peroxide + 2 H2O in the cytosol. quinolinate synthetase A, encoded by UTI89_C0747.
- D-sedoheptulose 1-phosphate ⇌ D-erythrose + glycerone phosphate in the cytosol. hypothetical protein, encoded by (UTI89_C3308) or (UTI89_C2371) or (UTI89_C4005) or (UTI89_C4203).
- menaquinone-9 [cytosol] + 5 H+ [cytosol] + NADH [cytosol] → 4 H+ [extracellular] + menaquinol-9 [cytosol] + NAD+ [cytosol]. NADH dehydrogenase I, encoded by (UTI89_C2558) or (UTI89_C2560) or (UTI89_C2561) or (UTI89_C1237) or (UTI89_C2565) or (UTI89_C2559) or (UTI89_C2566) or (UTI89_C2557) or (UTI89_C2564) or (UTI89_C2567) or (UTI89_C2556) or (UTI89_C2562) or (UTI89_C2568) or (UTI89_C2563) or (UTI89_C0872) or (UTI89_C3398) or (UTI89_C1220).
- menaquinone-9 + NADH + H+ → menaquinol-9 + NAD+ in the cytosol. RXN-21546, encoded by (UTI89_C2568) or (UTI89_C2564) or (UTI89_C2565) or (UTI89_C2558) or (UTI89_C2567) or (UTI89_C2561) or (UTI89_C2560) or (UTI89_C2566) or (UTI89_C2562) or (UTI89_C2557) or (UTI89_C2563) or (UTI89_C2556) or (UTI89_C2559).
- (S)-malate + menaquinone-9 → menaquinol-9 + oxaloacetate in the cytosol. malate dehydrogenase, encoded by UTI89_C2490.
- D-tartrate ⇌ H2O + oxaloacetate in the cytosol. fumarate hydratase class I, anaerobic, encoded by UTI89_C4715.
- oxaloacetate [cytosol] + H+ [cytosol] + 2 Na+ [cytosol] → pyruvate [cytosol] + CO2 [cytosol] + 2 Na+ [extracellular]. RXN-19736, encoded by UTI89_C2053.
- pyruvate + coenzyme A + an oxidized flavodoxin + H+ ⇌ acetyl-CoA + CO2 + a reduced flavodoxin in the cytosol. putative electron transport protein YccM, encoded by (UTI89_C1055) or (UTI89_C1619).
- an N-hydroxy-arylamine + acetyl-CoA → an N-acetoxyarylamine + coenzyme A in the cytosol. N-hydroxyarylamine O-acetyltransferase, encoded by UTI89_C1681.
- an N-terminal L-alanyl-[S18 protein of 30S ribosome] + acetyl-CoA → an N-terminal N-acetyl-L-alanyl-[S18 protein of 30S ribosome] + coenzyme A + H+ in the cytosol. 30S ribosomal subunit protein S18 acyltransferase, encoded by (UTI89_C5082) or (UTI89_C1191).
- acetyl-CoA + citrate ⇌ acetate + (3S)-citryl-CoA in the cytosol. citrate lyase alpha chain, encoded by UTI89_C0618.
- a 2,3,4-saturated fatty acyl CoA + acetate → a 2,3,4-saturated fatty acid + acetyl-CoA in the cytosol. acetate CoA-transferase, encoded by (UTI89_C2504) or (UTI89_C2503).
- choline + acetyl-CoA ⇌ acetylcholine + coenzyme A in the cytosol. dihydrolipoamide succinyltransferase component of 2-oxoglutarate dehydrogenase complex, encoded by UTI89_C0722.
- acetyl-CoA + an aliphatic α,ω-diamine → N-acetyl-diamine + coenzyme A + H+ in the cytosol. spermidine N(1)-acetyltransferase, encoded by UTI89_C1771.
- acetyl-CoA + dihydrolipoamide → coenzyme A + S-acetyldihydrolipoamide in the cytosol. putative dihydrolipoyllysine-residue acetyltransferase yfbB, encoded by (UTI89_C0128) or (UTI89_C2547).
- acetyl-CoA + a β-D-galactoside → a 6-acetyl-β-D-galactoside + coenzyme A in the cytosol. galactoside O-acetyltransferase, encoded by (UTI89_C0369) or (UTI89_C4472).
- acetyl-CoA + a [histone]-L-lysine → a [histone]-N6-acetyl-L-lysine + coenzyme A + H+ in the cytosol. 30S ribosomal subunit protein S18 acyltransferase, encoded by (UTI89_C5082) or (UTI89_C4688) or (UTI89_C4090).
- maltose + acetyl-CoA → 6-O-acetyl-α-D-glucopyranosyl-(1→4)-D-glucose + coenzyme A in the cytosol. maltose O-acetyltransferase, encoded by UTI89_C0486.
- [(S)-1-aminoethyl]phosphonate + acetyl-CoA → coenzyme A + H+ + [(1S)-1-acetamidoethyl]phosphonate in the cytosol. RXN-17960, encoded by UTI89_C4688.
- acetyl-CoA + [(R)-1-aminoethyl]phosphonate → coenzyme A + H+ + [(1R)-1-acetamidoethyl]phosphonate in the cytosol. RXN-17961, encoded by UTI89_C4688.
- (2-aminoethyl)phosphonate + acetyl-CoA → (2-acetamidoethyl)phosphonate + coenzyme A + 2 H+ in the cytosol. RXN-17962, encoded by UTI89_C4688.
- an N-terminal L-alanyl-[S5 protein of 30S ribosome] + acetyl-CoA → an N-terminal N-acetyl-L-alanyl-[S5 protein of 30S ribosome] + coenzyme A + H+ in the cytosol. 30S ribosomal subunit protein S18 acyltransferase, encoded by (UTI89_C5082) or (UTI89_C1191).
- acetyl-CoA + propane-1,3-diamine → N-(3-aminopropyl)acetamide + coenzyme A + H+ in the cytosol. spermidine N(1)-acetyltransferase, encoded by UTI89_C1771.
- acetyl-CoA + a [protein]-L-cysteine ⇌ a [protein] S-acetyl-L-cysteine + coenzyme A in the cytosol. acetyl-CoA acetyltransferase, encoded by (UTI89_C4430) or (UTI89_C3247) or (UTI89_C2626) or (UTI89_C2506).
- a [protein] S-acetyl-L-cysteine + acetyl-CoA ⇌ acetoacetyl-CoA + a [protein]-L-cysteine in the cytosol. acetyl-CoA acetyltransferase, encoded by (UTI89_C3247) or (UTI89_C4430) or (UTI89_C2626) or (UTI89_C2506).
- NADPH + H+ + acetoacetyl-CoA → (S)-3-hydroxybutanoyl-CoA + NADP+ in the cytosol. putative 3-hydroxyacyl-CoA dehydrogenase, encoded by UTI89_C2220.
- an O6-methylguanine in DNA + a [protein]-L-cysteine → a guanine in DNA + a [protein]-S-methyl-L-cysteine in the cytosol. Ada transcriptional dual regulator / O-6-methylguanine-DNA methyltransferase, encoded by (UTI89_C0482) or (UTI89_C1606) or (UTI89_C0389) or (UTI89_C2493).
- a DNA methyl phosphotriester + a [protein]-L-cysteine → a deoxyribonucleic acid + a [protein]-S-methyl-L-cysteine + H+ in the cytosol. RXN-17823, encoded by (UTI89_C0482) or (UTI89_C1606).
- an O4-methylthymine in DNA + a [protein]-L-cysteine → a [protein]-S-methyl-L-cysteine + a thymine in DNA in the cytosol. Ada transcriptional dual regulator / O-6-methylguanine-DNA methyltransferase, encoded by (UTI89_C0482) or (UTI89_C1606) or (UTI89_C0389) or (UTI89_C2493).
- a [protein]-L-lysine + acetyl-CoA → a [protein]-N6-acetyl-L-lysine + coenzyme A + H+ in the cytosol. 30S ribosomal subunit protein S18 acyltransferase, encoded by (UTI89_C5082) or (UTI89_C4688) or (UTI89_C4090).
- acetyl-CoA + spermidine → N8-acetylspermidine + H+ + coenzyme A in the cytosol. spermidine N8-acetyltransferase, encoded by UTI89_C1771.
- an [α-tubuline]-L-lysine + acetyl-CoA ⇌ an [α-tubulin]-N6-acetyl-L-lysine + coenzyme A + H+ in the cytosol. 30S ribosomal subunit protein S18 acyltransferase, encoded by (UTI89_C5082) or (UTI89_C4688) or (UTI89_C4090).
- a soluble [acyl-carrier protein] + a 2,3,4-saturated fatty acid + ATP → a 2,3,4-saturated fatty acyl-[acp] + AMP + diphosphate in the cytosol. Long-chain-fatty-acid--acyl-carrier protein ligase, encoded by UTI89_C3240.
- pentanoyl-CoA + acetate → pentanoate + acetyl-CoA in the cytosol. pentanoyl-CoA:acetate CoA-transferase, encoded by (UTI89_C2504) or (UTI89_C2503).
- acetic acid ⇌ acetate + H+ in the cytosol. RXN-22319, no gene assigned.
- a reduced flavodoxin + NADP+ ⇌ an oxidized flavodoxin + NADPH + H+ in the cytosol. flavodoxin NADP+ reductase, encoded by UTI89_C4508.
- S-adenosyl-L-methionine + an inactive ribonucleoside triphosphate reductase + a reduced flavodoxin → an active ribonucleoside triphosphate reductase + 5'-deoxyadenosine + L-methionine + a flavodoxin semiquinone + H+ in the cytosol. anaerobic ribonucleoside-triphosphate reductase activating enzyme, encoded by UTI89_C4841.
- 2 H+ + an electron-transfer quinone + 2 NADH + 2 a flavodoxin semiquinone → 2 a reduced flavodoxin + an electron-transfer quinol + 2 NAD+ in the cytosol. RXN-21798, encoded by (UTI89_C0049) or (UTI89_C0047) or (UTI89_C0048).
- a reduced flavodoxin + an inactive (R)-2-hydroxyglutaryl-CoA dehydratase + 2 ATP + 2 H2O → a flavodoxin semiquinone + an active (R)-2-hydroxyglutaryl-CoA dehydratase + 2 ADP + 2 phosphate + 3 H+ in the cytosol. RXN-19891, encoded by UTI89_C5044.
- a [formate C acetyltransferase]-glycine + S-adenosyl-L-methionine + a reduced flavodoxin → a [formate C acetyltransferase]-glycin -2-yl radical + 5'-deoxyadenosine + L-methionine + a flavodoxin semiquinone + H+ in the cytosol. hypothetical protein, encoded by (UTI89_C0973) or (UTI89_C5149) or (UTI89_C0827) or (UTI89_C4543) or (UTI89_C4841) or (UTI89_C4963) or (UTI89_C4963 and UTI89_C4543) or (UTI89_C0780).
- (R)-4-hydroxy-4-methyl-2-oxoglutarate ⇌ 2 pyruvate in the cytosol. RXN-12074, encoded by UTI89_C3547.
- H+ + pyruvate + thiamine diphosphate → CO2 + 2-(α-hydroxyethyl)thiamine diphosphate in the cytosol. pyruvate:thiamin diphosphate acetaldehydetransferase (decarboxylating), encoded by (UTI89_C0127) or (UTI89_C0128) or (UTI89_C0874) or (UTI89_C3373) or (UTI89_C3372).
- 2-(α-hydroxyethyl)thiamine diphosphate + a [pyruvate dehydrogenase E2 protein] N6-lipoyl-L-lysine → a [pyruvate dehydrogenase E2 protein] N6-S-acetyldihydrolipoyl-L-lysine + thiamine diphosphate in the cytosol. 2-(α-hydroxyethyl)-TPP:[dihydrolipoyllysine-residue acetyltransferase]-lipoyllysine acetyltransferase, encoded by (UTI89_C0127) or (UTI89_C0874) or (UTI89_C0128) or (UTI89_C3373) or (UTI89_C3372).
- thiamine diphosphate + H2O ⇌ H+ + thiamine phosphate + phosphate in the cytosol. Thiamin diphosphate phosphohydrolase, encoded by UTI89_C1263.
- glycolyl-CoA + H2O + oxaloacetate → 1,2-dihydroxypropane-1,2,3-tricarboxylate + coenzyme A + H+ in the cytosol. putative citrate synthase, encoded by (UTI89_C0364) or (UTI89_C0715).
- a [disulfide-bond carrier protein] with reduced L-cysteine residues + an electron-transfer quinone → a [disulfide-bond carrier protein] carrying a disulfide bond + an electron-transfer quinol in the cytosol. RXN-19950, encoded by UTI89_C1371.
- an electron-transfer quinone + NADPH + H+ → an electron-transfer quinol + NADP+ in the cytosol. NADPH Quinone Reductase (Ubiquinone-8), encoded by UTI89_C3455.
- an electron-transfer quinone + glycolate → an electron-transfer quinol + glyoxylate in the cytosol. RXN0-7229, encoded by UTI89_C3394.
- H+ + glyoxylate + NADPH → glycolate + NADP+ in the cytosol. Glycolate:NADP+ oxidoreductase, encoded by (UTI89_C1154) or (UTI89_C4093).
- an electron-transfer quinone + choline → an electron-transfer quinol + betaine aldehyde in the cytosol. RXN0-7230, encoded by UTI89_C0340.
- L-ornithine + succinyl-CoA → N2-succinyl-L-ornithine + coenzyme A + H+ in the cytosol. ornithine N-succinyltransferase, encoded by UTI89_C1942.
- a 6-(N-acetyl-α-D-glucosaminyl)-1-phosphatidyl-1D-myo-inositol + H2O → acetate + 6-(α-D-glucosaminyl)-1-phosphatidyl-1D-myo-inositol in the cytosol. 6-(N-acetyl-alpha-D-glucosaminyl)-1-phosphatidyl-1D-myo-inositol acetylhydrolase, encoded by UTI89_C0382.
- RNase II degradation substrate mRNA + H2O → a nucleoside 5'-monophosphate in the cytosol. exoribonuclease II, encoded by UTI89_C1559.
- a nucleoside 5'-monophosphate + H2O → a nucleoside + phosphate in the cytosol. AphA, subunit of acid phosphatase/phosphotransferase, encoded by (UTI89_C4641) or (UTI89_C3115) or (UTI89_C1049).
- a double-stranded oligonucleotide + H2O → a nucleoside 5'-monophosphate in the cytosol. oligoribonuclease, encoded by UTI89_C4762.
- a tRNA precursor + H2O → a tRNA + a nucleoside 5'-monophosphate in the cytosol. ribonuclease D, encoded by UTI89_C1998.
- DNA combined with exogenous DNA to form a recombinational junction + H2O → resolution of recombinational junction formation of two intact strands in the cytosol. RuvC protein, Holliday junction nuclease, encoded by (UTI89_C1298) or (UTI89_C2067) or (UTI89_C2064) or (UTI89_C2065) or (UTI89_C3338) or (UTI89_C1298 and UTI89_C2665).
- a tRNA precursor + H2O → a single-stranded oligoribonucleotide + mature tRNA in the cytosol. 3 tRNase, encoded by UTI89_C2552.
- RNase E degradation substrate mRNA + H2O → an mRNA fragment in the cytosol. RNase E, encoded by UTI89_C1209.
- RNase III mRNA processing substrate + 2 H2O → RNase III processing product mRNA + 2 an mRNA fragment in the cytosol. ribonuclease D, encoded by (UTI89_C2888) or (UTI89_C1998).
- a RNA-DNA hybrid + H2O → DNA + a nucleoside 5'-monophosphate in the cytosol. RNAse HII, degrades RNA of DNA-RNA hybrids, encoded by (UTI89_C0233) or (UTI89_C0198).
- a nucleoside cyclic 3',5'-monophosphate + H2O → a nucleoside 5'-monophosphate + H+ in the cytosol. icc protein, encoded by (UTI89_C3492) or (UTI89_C3466) or (UTI89_C3510).
- an α-N-acetylneuraminate-(2→8)-α-N-acetylneuraminate-glycoside + H2O → an N-acetyl-α-D-neuraminate glycoside + N-acetylneuraminate in the cytosol. endo-alpha-sialidase, encoded by UTI89_C2636.
- pullulan + H2O → panose in the cytosol. neopullulanase, encoded by UTI89_C0425.
- a sialyloligosaccharide + H2O → an oligosaccharide + N-acetylneuraminate in the cytosol. hypothetical protein, encoded by UTI89_C0678.
- a β-D glucoside + H2O → a non glucosylated D-glucose acceptor + D-glucopyranose in the cytosol. Amygdalase, encoded by UTI89_C2406.
- D-cellobiose + phosphate ⇌ D-glucopyranose + α-D-glucopyranose 1-phosphate in the cytosol. hypothetical protein YdjC, encoded by UTI89_C1926.
- ADP-α-D-glucose + H2O ⇌ AMP + α-D-glucopyranose 1-phosphate + 2 H+ in the cytosol. ADPglucose sugarphosphohydrolase, encoded by UTI89_C3895.
- a phosphorylated phosphoglucomutase + α-D-glucopyranose 1-phosphate ⇌ a phosphoglucomutase + α-glucose 1,6-bisphosphate in the cytosol. phosphoglucomutase, encoded by (UTI89_C0693) or (UTI89_C3608).
- α-glucose 1,6-bisphosphate + a phosphoglucomutase ⇌ D-glucopyranose 6-phosphate + a phosphorylated phosphoglucomutase in the cytosol. phosphoglucomutase, encoded by (UTI89_C0693) or (UTI89_C3608).
- phosphate + 2-O-(α-D-glucopyranosyl)-D-glycerate ⇌ α-D-glucopyranose 1-phosphate + D-glycerate in the cytosol. putative glucosyltransferase, encoded by (UTI89_C1122) or (UTI89_C1579).
- L-tartrate + H+ ⇌ D-glycerate + CO2 in the cytosol. (R,R)-Tartrate carboxy-lyase, encoded by UTI89_C1997.
- D-glucopyranose ⇌ keto-D-fructose in the cytosol. glucose isomerase, encoded by UTI89_C4106.
- D-glucopyranose + maltopentaose ⇌ maltose + maltotetraose in the cytosol. 4-alpha-glucanotransferase, encoded by UTI89_C3917.
- maltohexaose + D-glucopyranose ⇌ maltopentaose + maltose in the cytosol. 4-alpha-glucanotransferase, encoded by UTI89_C3917.
- maltopentaose + H2O → D-glucopyranose + maltotetraose in the cytosol. maltodextrin glucosidase, encoded by (UTI89_C4209) or (UTI89_C0425).
- a β-D-galactoside + H2O → a non galactosylated galactose acceptor + Galactose in the cytosol. beta-galactosidase, encoded by (UTI89_C3516) or (UTI89_C0371) or (UTI89_C3517).
- aldehydo-D-galactose ⇌ Galactose in the cytosol. RXN-14409, no gene assigned.
- a globotriosylceramide + H2O → a lactosylceramide + Galactose in the cytosol. alpha-galactosidase monomer, subunit of alpha-galactosidase, encoded by (UTI89_C1705) or (UTI89_C4713) or (UTI89_C1098).
- an N-acetyl-β-D-hexosaminide + H2O → an N-acetyl-β-D-hexosamine + an alcohol in the cytosol. conserved hypothetical protein, encoded by UTI89_C1235.
- a glycopeptide-D-mannosyl-N4-(N-acetyl-D-glucosaminyl)2-asparagine + H2O → N-acetyl-D-glucosamine-asparagine + a glycopeptide-D-mannosyl-N4-N-acetyl-D-glucosamine in the cytosol. N,N'-diacetylchitobiosyl beta-N-acetylglucosaminidase, encoded by UTI89_C4111.
- an alkylated DNA + H2O → a DNA containing an apurinic/apyrimidinic site + an alkylated nucleobase in the cytosol. 3-methyl-adenine DNA glycosylase II, encoded by (UTI89_C4089) or (UTI89_C2344).
- a DNA containing an apurinic/apyrimidinic site + H2O → a 2'-deoxyribonucleoside 5'-monophosphate + H+ in the cytosol. DNase V, encoded by UTI89_C3821.
- a DNA containing an apurinic/apyrimidinic site → a 3'-terminal unsaturated sugar + a 5'-phospho-[DNA] + H+ in the cytosol. endonuclease III; specific for apurinic and/or apyrimidinic sites, encoded by (UTI89_C0712) or (UTI89_C1823) or (UTI89_C0642).
- a [DNA]-3'-hydroxyl + a 5'-phospho-[DNA] + ATP → a deoxyribonucleic acid + AMP + diphosphate in the cytosol. putative conserved protein, encoded by UTI89_C2389.
- a [DNA]-3'-hydroxyl + a 5'-phospho-[DNA] + NAD+ → β-nicotinamide D-ribonucleotide + H+ + a deoxyribonucleic acid + AMP in the cytosol. DNA ligase, encoded by (UTI89_C4191) or (UTI89_C2743).
- a [DNA ligase]-N6-(5'-adenylyl)-L-lysine + a 5'-phospho-[DNA] + 2 H+ → an adenosine-5'-diphospho-5'-[DNA] + a [DNA ligase]-L-lysine in the cytosol. putative conserved protein, encoded by (UTI89_C4191) or (UTI89_C2743) or (UTI89_C2389).
- an adenosine-5'-diphospho-5'-[DNA] + a [DNA]-3'-hydroxyl → a deoxyribonucleic acid + AMP + H+ in the cytosol. putative conserved protein, encoded by (UTI89_C4191) or (UTI89_C2743) or (UTI89_C2389).
- ATP + a [DNA ligase]-L-lysine → a [DNA ligase]-N6-(5'-adenylyl)-L-lysine + diphosphate + H+ in the cytosol. putative conserved protein, encoded by UTI89_C2389.
- NAD+ + a [DNA ligase]-L-lysine → β-nicotinamide D-ribonucleotide + a [DNA ligase]-N6-(5'-adenylyl)-L-lysine + 2 H+ in the cytosol. DNA ligase, encoded by (UTI89_C4191) or (UTI89_C2743).
- a ring-opened 7-methylguanine in DNA + H2O → 2,6-diamino-4-hydroxy-5-(N-methyl)formamidopyrimidine + a 5'-phospho-[DNA] + a [DNA]-nucleotide-3'-phosphate + 4-oxo-2-pentenal + 2 H+ in the cytosol. formamidopyrimidine DNA glycosylase, encoded by UTI89_C4178.
- a [dinitrogen reductase]-Nω-α-( ADP-D-ribosyl)-L-arginine + H2O → ADP-D-ribose + a [dinitrogen reductase]-L-arginine in the cytosol. ADP-D-ribosyl-[dinitrogen reductase] ADP-ribosylhydrolase, encoded by UTI89_C2373.
- ADP-D-ribose + H2O → AMP + D-ribofuranose 5-phosphate + 2 H+ in the cytosol. hypothetical protein YffH, encoded by (UTI89_C3468) or (UTI89_C3895) or (UTI89_C2793).
- cis-stilbene oxide + H2O → (1R,2R)-1,2-diphenylethane-1,2-diol in the cytosol. hypothetical protein YihX, encoded by UTI89_C4469.
- H2O + a peptide with an N-terminal Xaa-L-proline → H+ + a proteinogenic amino acid + a peptide with an N-terminal L-proline in the cytosol. aminopeptidase A/I, encoded by (UTI89_C4866) or (UTI89_C3294).
- L-ornithine + a 2-oxo carboxylate ⇌ a proteinogenic amino acid + L-glutamate-5-semialdehyde in the cytosol. probable ornithine aminotransferase, encoded by UTI89_C3511.
- H2O + a peptide with an N-terminal L-methionine → L-methionine + a peptide in the cytosol. methionine aminopeptidase, encoded by UTI89_C0182.
- a peptide with an N-terminal L-alanine + H2O → L-alanine + a peptide in the cytosol. peptidase T, encoded by (UTI89_C1256) or (UTI89_C1004).
- L-glutamate + L-alanine + ATP → γ-L-glutamyl-D-alanine + ADP + phosphate + H+ in the cytosol. gamma-glutamate-cysteine ligase, encoded by (UTI89_C3050) or (UTI89_C0581).